Alanine, aspartate and glutamate metabolism in Gardnerella vaginalis 409-05
Subsystem of 553190.4 (emmamglass/bacterialvaginosis_interactions), a genome-scale metabolic model of Gardnerella vaginalis 409-05. It holds 11 reactions and 16 genes.
The model file names no subsystems; reactions are grouped by the subsystem or pathway that their identifiers have in BiGG, VMH, KEGG or MetaCyc, so a group may be only a fragment of its pathway.
Identifiers like gva:HMPREF0424_0674 are KEGG genes, often of other species, which seem to stand in for this genome's matching genes.

- Citrulline + ATP + L-Aspartate → PPi + AMP + 2 H+ + L-Argininosuccinate in the cytosol. ARGSS (EC 6.3.4.5), encoded by gva:HMPREF0424_0674.
- L-Argininosuccinate ⇌ L-Arginine + Fumarate in the cytosol. 2-(Nomega-L-arginino)succinate arginine-lyase (fumarate-forming) (EC 4.3.2.1), encoded by gva:HMPREF0424_0675 or cbol:CGC65_22565.
- L-Aspartate ⇌ D-Aspartate in the cytosol. Aspartate Racemase (EC 5.1.1.13), encoded by gva:HMPREF0424_0465.
- H2O + L-Glutamine → NH3 + L-Glutamate in the cytosol. GLUN (EC 3.5.1.2, 3.5.1.38, 6.3.5.4), encoded by gva:HMPREF0424_0918 or haxi:HAALTHF_04080n or gva:HMPREF0424_0917.
- 2-Oxoglutarate + L-Alanine ⇌ Pyruvate + L-Glutamate in the cytosol. ALT (EC 2.6.1.2), encoded by gva:HMPREF0424_1311 or gva:HMPREF0424_0819.
- NADP + 2 L-Glutamate ⇌ NADPH + 2-Oxoglutarate + L-Glutamine + H+ in the cytosol. GOGAT (EC 1.4.1.13), encoded by dms:E8L03_11935 or mcg:GL4_3123.
- H2O + NADP + L-Glutamate ⇌ NADPH + NH3 + 2-Oxoglutarate + H+ in the cytosol. Glutamate Dehydrogenase 2 (EC 1.4.1.3, 1.4.1.4), encoded by dms:E8L03_11935 or mcg:GL4_3123.
- 2-Oxoglutarate + L-Aspartate ⇌ L-Glutamate + Oxaloacetate in the cytosol. 2-oxoglutarate-glutamate aminotransferase (EC 2.6.1.1), encoded by gva:HMPREF0424_1220.
- ATP + NH3 + L-Glutamate → ADP + Phosphate + L-Glutamine + H+ in the cytosol. Glutamate-Ammonia Ligase (EC 6.3.1.2), encoded by gva:HMPREF0424_1140 or gva:HMPREF0424_1112.
- H2O + ATP + L-Aspartate + L-Glutamine → L-Asparagine + PPi + AMP + L-Glutamate + 2 H+ in the cytosol. AS (EC 6.3.5.4), encoded by gva:HMPREF0424_0474.
- L-Glutamine + D-fructose-6-phosphate ⇌ L-Glutamate + D-Glucosamine phosphate in the cytosol. Glucosamine--Fructose-6-Phosphate Aminotransferase (Isomerizing) (EC 2.6.1.16), encoded by gva:HMPREF0424_1065.